Valine, leucine and isoleucine degradation in an organism or community that the file does not name
Subsystem of Dino_base (Unsaif/metabolic_modelling_advancements), a genome-scale metabolic model of an organism or community that the file does not name. It holds 4 reactions and 3 genes.
The model file names no subsystems; reactions are grouped by the subsystem or pathway that their identifiers have in BiGG, VMH, KEGG or MetaCyc, so a group may be only a fragment of its pathway.

1. 2 Methylprop 2 enoyl CoA  2 Methylbut 2 enoyl CoA, EC 4.2.1.17
   H2O + Trans-2-Methylbut-2-enoyl-CoA <-> (S)-3-Hydroxy-2-methylbutyryl-CoA  (cytosol)
   Genes: WP_012179989.1 or WP_044027643.1

2. 3 hydroxyacyl CoA dehydrogenase  2 Methylacetoacetyl CoA, EC 1.1.1.35
   NAD+ + (S)-3-Hydroxy-2-methylbutyryl-CoA <-> H+ + NADH + 2-Methyl-3-acetoacetyl-CoA  (cytosol)

3. 2-Methylacetyl-CoA thiolase, EC 2.3.1.9
   CoA + 2-Methyl-3-acetoacetyl-CoA -> Acetyl-CoA + Propanoyl-CoA  (cytosol)
   Genes: WP_012179727.1

4. 2-oxoisovalerate dehydrogenase (acylating; 3-methyl-2-oxopentanoate), EC 1.2.1.25
   (S)-3-Methyl-2-oxopentanoate + CoA + NAD+ -> CO2 + NADH + 2-Methylbutanoyl-CoA  (cytosol)